One subsystem of 2702.173 (emmamglass/bacterialvaginosis_interactions), a genome-scale metabolic model of Gardnerella vaginalis: 9 reactions and 6 genes.
The model file names no subsystems; reactions are grouped by the subsystem or pathway that their identifiers have in BiGG, VMH, KEGG or MetaCyc, so a group may be only a fragment of its pathway.
Gene identifiers with a prefix, such as gvh:HMPREF9231_0081, appear to be sequence matches in KEGG and can belong to other species.

1. (R)-Pantoate:NADP+ 2-oxidoreductase, EC 1.1.1.169
   Pantoate + NADP <-> 2-Dehydropantoate + NADPH + H+  (cytosol)
   Genes: gvh:HMPREF9231_0081

2. ATP:pantothenate 4'-phosphotransferase, EC 2.7.1.33, 2.7.1.34
   Pantetheine + ATP <-> Phosphopantetheine + ADP + H+  (cytosol)
   Genes: gva:HMPREF0424_1063

3. Pantetheine-Phosphate Adenylyltransferase, EC 2.7.7.3
   ATP + Phosphopantetheine -> PPi + Dephospho-CoA  (cytosol)
   Genes: gva:HMPREF0424_0332

4. Dephospho-Coa Kinase, EC 2.7.1.24
   Dephospho-CoA + ATP -> ADP + CoA + H+  (cytosol)
   Genes: gva:HMPREF0424_0605

5. ATP:pantothenate 4'-phosphotransferase, EC 2.7.1.33
   N-Pantothenoylcysteine + ATP <-> (R)-4'-Phosphopantothenoyl-L-cysteine + ADP + H+  (cytosol)
   Genes: gva:HMPREF0424_1063

6. Acetolactate Synthase, EC 2.2.1.6
   2 Pyruvate + H+ -> ALCTT + CO2  (cytosol)
   Genes: gva:HMPREF0424_1043

7. CoA:apo-[acyl-carrier-protein] pantetheinephosphotransferase, EC 2.7.8.-, 2.7.8.7
   apo-ACP + CoA <-> Adenosine 3-5-bisphosphate + ACP  (cytosol)
   Genes: gva:HMPREF0424_1194

8. (R)-pantetheine amidohydrolase, EC 3.5.1.92
   H2O + Pantetheine <-> PAN + Cysteamine  (cytosol)

9. ATP:pantothenate 4'-phosphotransferase, EC 2.7.1.33
   PAN + ATP <-> 4-phosphopantothenate + ADP + H+  (cytosol)
   Genes: gva:HMPREF0424_1063

Genes: gva:HMPREF0424_0605, gvh:HMPREF9231_0081, gva:HMPREF0424_1063, gva:HMPREF0424_0332, gva:HMPREF0424_1043, gva:HMPREF0424_1194

Subsystem: Pantothenate and CoA biosynthesis